Lactobacillus silagei JCM 19001 strain IWT126 (Tjmoutinho/Lactobacillus): Exchange and demand reactions
Organism: Secundilactobacillus silagei JCM 19001
102 reactions.

Boundary reactions, extracellular, both ways: H+; L-methionine R-oxide; Pb; Glycine; L-alanylglycine; ala-L-Thr-L; ala-L-glu-L; Salicin; Cd2+; GLUM; D-Fructose; H2O; Cu2+; L-Arabinose; D-Mannitol; Cys-Gly; GLCN; NH3; L-Arginine; Ornithine; Ni2+; Fe2+; Maltose; Glycerol; Gly-Met; Phosphate; L-Methionine; Choline sulfate; Zn2+; Choline; ala-L-asp-L; Sucrose; Dulcose; Gly-Phe; D-Serine; L-Serine; Xylose; D-Methionine; L-Aspartate; N-Acetyl-D-glucosamine; Butyro-betaine; Gly-Cys; Ursin; XAN; Gly-Gln; Allantoin; Riboflavin; Sorbitol; D-Alanine; Galactose; L-Malate; 2-Oxoglutarate; Cytosine; Mg; D-Mannose; Thiamin; L-Lysine; BET; Gly-Tyr; fe3; Na+; Mn2+; Co2+; ARSENOBETAINE; L-Methionine S-oxide; Hg2+; Ala-Leu; gly-asp-L; D-Glucose; TRHL; L-Glutamate; HYXN; crotonobetaine; gly-pro-L; Gly-Leu; BIOT; O2; gly-glu-L; Ala-Gln; Uracil; L-Glutamine; met-L-ala-L; gly-asn-L; K+; Ala-His; CO2; Folate; Sulfate; L-Isoleucine; Ca2+; PAN; L-Valine; Menaquinone 7; Cl-; Spermidine; L-Tryptophan; Nicotinamide ribonucleotide; Heme; ocdca; Cobinamide; CoA.

Boundary reactions, cytosol, both ways: Biomass.